Transport, Outer Membrane Porin in an organism or community that the file does not name (part 2 of 2)
Subsystem of iAPECO1_1312 (pascalaldo/bigg_models_data), a genome-scale metabolic model of an organism or community that the file does not name. It holds 289 reactions and 7 genes.
The model file names no subsystems; reactions are grouped by the subsystem or pathway that their identifiers have in BiGG, VMH, KEGG or MetaCyc, so a group may be only a fragment of its pathway.

143. hydrogen peroxide transport via diffusion (external) (H2O2tex)
   Hydrogen peroxide [extracellular space] <-> Hydrogen peroxide [periplasm]
   Genes: APECO1_1728 or APECO1_41 or APECO1_550 or APECO1_4344

144. H2O transport via diffusion (extracellular to periplasm) (H2Otex)
   H2O [extracellular space] <-> H2O [periplasm]
   Genes: APECO1_62 or APECO1_4344 or APECO1_1728 or APECO1_472 or APECO1_550 or APECO1_41 (can also be spontaneous)

145. h2s transport via diffusion (extracellular to periplasm) (H2Stex)
   Hydrogen sulfide [extracellular space] <-> Hydrogen sulfide [periplasm]
   Genes: APECO1_1728 or APECO1_41 or APECO1_550 or APECO1_4344

146. hydrogen transport via diffusion (extracellular to periplasm) (H2tex)
   H2 [extracellular space] <-> H2 [periplasm]
   Genes: APECO1_1728 or APECO1_41 or APECO1_550 or APECO1_4344

147. 3-hydroxycinnamic acid transport via diffusion (extracellular to periplasm) (HCINNMtex)
   3-hydroxycinnamic acid [extracellular space] <-> 3-hydroxycinnamic acid [periplasm]
   Genes: APECO1_1728 or APECO1_41 or APECO1_550 or APECO1_4344

148. mercury (Hg+2) transport via diffusion (extracellular to periplasm) (HG2tex)
   Hg2+ [extracellular space] <-> Hg2+ [periplasm]
   Genes: APECO1_1728 or APECO1_41 or APECO1_550 or APECO1_4344

149. L-histidine transport via diffusion (extracellular to periplasm) (HIStex)
   L-Histidine [extracellular space] <-> L-Histidine [periplasm]
   Genes: APECO1_1728 or APECO1_41 or APECO1_550 or APECO1_4344

150. L-homoserine transport via diffusion (extracellular to periplasm) (HOMtex)
   L-Homoserine [extracellular space] <-> L-Homoserine [periplasm]
   Genes: APECO1_1728 or APECO1_41 or APECO1_550 or APECO1_4344

151. 3-(3-hydroxyphenyl)propionate transport via diffusion (extracellular to periplasm) (HPPPNtex)
   3-(3-hydroxy-phenyl)propionate [extracellular space] <-> 3-(3-hydroxy-phenyl)propionate [periplasm]
   Genes: APECO1_41 or APECO1_550 or APECO1_4344 or APECO1_1728

152. Hexanoate transport via diffusion (extracellular to periplasm) (HXAtex)
   Hexanoate (n-C6:0) [extracellular space] <-> Hexanoate (n-C6:0) [periplasm]
   Genes: APECO1_4344 or APECO1_1728 or APECO1_41 or APECO1_550

153. Hypoxanthine transport via diffusion (extracellular to periplasm) (HYXNtex)
   Hypoxanthine [extracellular space] <-> Hypoxanthine [periplasm]
   Genes: APECO1_1728 or APECO1_41 or APECO1_550 or APECO1_4344

154. proton transport via diffusion (extracellular to periplasm) (Htex)
   H+ [extracellular space] <-> H+ [periplasm]
   Genes: APECO1_41 or APECO1_550 or APECO1_4344 or APECO1_1728

155. L-idonate transport via diffusion (extracellular to periplasm) (IDONtex)
   L-Idonate [extracellular space] <-> L-Idonate [periplasm]
   Genes: APECO1_1728 or APECO1_41 or APECO1_550 or APECO1_4344

156. L-isoleucine transport via diffusion (extracellular to periplasm) (ILEtex)
   L-Isoleucine [extracellular space] <-> L-Isoleucine [periplasm]
   Genes: APECO1_1728 or APECO1_41 or APECO1_550 or APECO1_4344

157. IMP transport via diffusion (extracellular to periplasm) (IMPtex)
   IMP [extracellular space] <-> IMP [periplasm]
   Genes: APECO1_1728 or APECO1_41 or APECO1_550 or APECO1_4344

158. Indole transport via diffusion (extracellular to periplasm) (INDOLEtex)
   Indole [extracellular space] <-> Indole [periplasm]
   Genes: APECO1_1728 or APECO1_41 or APECO1_550 or APECO1_4344

159. inositol transport via diffusion (extracellular to periplasm) (INSTtex)
   myo-Inositol [extracellular space] <-> myo-Inositol [periplasm]
   Genes: APECO1_1728 or APECO1_41 or APECO1_550 or APECO1_4344

160. isethionate transport via diffusion (extracellular to periplasm) (ISETACtex)
   Isethionic acid [extracellular space] <-> Isethionic acid [periplasm]
   Genes: APECO1_1728 or APECO1_41 or APECO1_550 or APECO1_4344

161. potassium transport via diffusion (extracellular to periplasm) (Ktex)
   potassium [extracellular space] <-> potassium [periplasm]
   Genes: APECO1_1728 or APECO1_41 or APECO1_550 or APECO1_4344

162. L-alanyl-D-glutamate transport via diffusion (extracellular to periplasm) (LALADGLUtex)
   L-alanine-D-glutamate [extracellular space] <-> L-alanine-D-glutamate [periplasm]
   Genes: APECO1_4344 or APECO1_550 or APECO1_1728 or APECO1_41

163. L-alanyl-L-glutamate transport via diffusion (extracellular to periplasm) (LALALGLUtex)
   L-alanine-L-glutamate [extracellular space] <-> L-alanine-L-glutamate [periplasm]
   Genes: APECO1_4344 or APECO1_550 or APECO1_1728 or APECO1_41

164. Lactose transport via diffusion (extracellular to periplasm) (LCTStex)
   Lactose [extracellular space] <-> Lactose [periplasm]
   Genes: APECO1_1728 or APECO1_41 or APECO1_550 or APECO1_4344

165. L-leucine transport via diffusion (extracellular to periplasm) (LEUtex)
   L-Leucine [extracellular space] <-> L-Leucine [periplasm]
   Genes: APECO1_1728 or APECO1_41 or APECO1_550 or APECO1_4344

166. lipoate transport via diffusion (extracellular to periplasm) (LIPOtex)
   Lipoate [extracellular space] <-> Lipoate [periplasm]
   Genes: APECO1_550 or APECO1_4344 or APECO1_41 or APECO1_1728

167. L-lysine transport via diffusion (extracellular to periplasm) (LYStex)
   L-Lysine [extracellular space] <-> L-Lysine [periplasm]
   Genes: APECO1_1728 or APECO1_41 or APECO1_550 or APECO1_4344

168. L-Lyxose transport via diffusion (extracellular to periplasm) (LYXtex)
   L-Lyxose [extracellular space] <-> L-Lyxose [periplasm]
   Genes: APECO1_1728 or APECO1_41 or APECO1_550 or APECO1_4344

169. D-Malate transport via diffusion (extracellular to periplasm) (MALDtex)
   D-Malate [extracellular space] <-> D-Malate [periplasm]
   Genes: APECO1_4344 or APECO1_550 or APECO1_1728 or APECO1_41

170. Malate transport via diffusion (extracellular to periplasm) (MALtex)
   L-Malate [extracellular space] <-> L-Malate [periplasm]
   Genes: APECO1_1728 or APECO1_41 or APECO1_550 or APECO1_4344

171. Mannose 6-phosphate transport via diffusion (extracellular to periplasm) (MAN6Ptex)
   D-Mannose 6-phosphate [extracellular space] <-> D-Mannose 6-phosphate [periplasm]
   Genes: APECO1_1728 or APECO1_41 or APECO1_550 or APECO1_4344

172. 2-O-alpha-mannosyl-D-glycerate transport via diffusion (extracellular to periplasm) (MANGLYCtex)
   2(alpha-D-Mannosyl)-D-glycerate [extracellular space] <-> 2(alpha-D-Mannosyl)-D-glycerate [periplasm]
   Genes: APECO1_1728 or APECO1_41 or APECO1_550 or APECO1_4344

173. D-mannose transport via diffusion (extracellular to periplasm) (MANtex)
   D-Mannose [extracellular space] <-> D-Mannose [periplasm]
   Genes: APECO1_1728 or APECO1_41 or APECO1_550 or APECO1_4344

174. melibiose transport via diffusion (extracellular to periplasm) (MELIBtex)
   Melibiose [extracellular space] <-> Melibiose [periplasm]
   Genes: APECO1_1728 or APECO1_41 or APECO1_550 or APECO1_4344

175. Methanol transport via diffusion (extracellular to periplasm) (MEOHtex)
   Methanol [extracellular space] <-> Methanol [periplasm]
   Genes: APECO1_550 or APECO1_41 or APECO1_4344 or APECO1_1728

176. D-methionine transport via diffusion (extracellular to periplasm) (METDtex)
   D-Methionine [extracellular space] <-> D-Methionine [periplasm]
   Genes: APECO1_1728 or APECO1_41 or APECO1_550 or APECO1_4344

177. L-methionine S-oxide diffusion (extracellular) (METSOX1tex)
   L-Methionine Sulfoxide [extracellular space] <-> L-Methionine Sulfoxide [periplasm]
   Genes: APECO1_1728 or APECO1_41 or APECO1_550 or APECO1_4344

178. L-methionine R-oxide diffusion (extracellular) (METSOX2tex)
   L-methionine-R-sulfoxide [extracellular space] <-> L-methionine-R-sulfoxide [periplasm]
   Genes: APECO1_1728 or APECO1_41 or APECO1_550 or APECO1_4344

179. L-methionine transport via diffusion (extracellular to periplasm) (METtex)
   L-Methionine [extracellular space] <-> L-Methionine [periplasm]
   Genes: APECO1_1728 or APECO1_41 or APECO1_550 or APECO1_4344

180. magnesium (Mg+2) transport via diffusion (extracellular to periplasm) (MG2tex)
   magnesium [extracellular space] <-> magnesium [periplasm]
   Genes: APECO1_1728 or APECO1_41 or APECO1_550 or APECO1_4344

181. Minocycline transport via diffusion (extracellular to periplasm) (MINCYCtex)
   minocycline [extracellular space] <-> minocycline [periplasm]
   Genes: APECO1_550 or APECO1_4344 or APECO1_41 or APECO1_1728

182. S-methyl-L-methionine transport via diffusion (extracellular to periplasm) (MMETtex)
   S-Methyl-L-methionine [extracellular space] <-> S-Methyl-L-methionine [periplasm]
   Genes: APECO1_1728 or APECO1_41 or APECO1_550 or APECO1_4344

183. mannitol transport via diffusion (extracellular to periplasm) (MNLtex)
   D-Mannitol [extracellular space] <-> D-Mannitol [periplasm]
   Genes: APECO1_1728 or APECO1_41 or APECO1_550 or APECO1_4344

184. Manganese (Mn+2) transport via diffusion (extracellular to periplasm) (MNtex)
   Mn2+ [extracellular space] <-> Mn2+ [periplasm]
   Genes: APECO1_1728 or APECO1_41 or APECO1_550 or APECO1_4344

185. molybdate transport via diffusion (extracellular to periplasm) (MOBDtex)
   Molybdate [extracellular space] <-> Molybdate [periplasm]
   Genes: APECO1_1728 or APECO1_41 or APECO1_550 or APECO1_4344

186. methanesulfonate transport via diffusion (extracellular to periplasm) (MSO3tex)
   methanesulfonate [extracellular space] <-> methanesulfonate [periplasm]
   Genes: APECO1_1728 or APECO1_41 or APECO1_550 or APECO1_4344

187. nitrious oxide transport via diffusion (extracellular to periplasm) (N2Otex)
   Nitrous oxide [extracellular space] <-> Nitrous oxide [periplasm]
   Genes: APECO1_1728 or APECO1_41 or APECO1_550 or APECO1_4344

188. Nicotinic acid transport via diffusion (extracellular to periplasm) (NACtex)
   Nicotinate [extracellular space] <-> Nicotinate [periplasm]
   Genes: APECO1_1728 or APECO1_41 or APECO1_550 or APECO1_4344

189. sodium transport via diffusion (extracellular to periplasm) (NAtex)
   Sodium [extracellular space] <-> Sodium [periplasm]
   Genes: APECO1_1728 or APECO1_41 or APECO1_550 or APECO1_4344

190. ammonia transport via diffusion (extracellular to periplasm) (NH4tex)
   Ammonium [extracellular space] <-> Ammonium [periplasm]
   Genes: APECO1_1728 or APECO1_41 or APECO1_550 or APECO1_4344

191. nickel transport via diffusion (extracellular to periplasm) (NI2tex)
   nickel [extracellular space] <-> nickel [periplasm]
   Genes: APECO1_1728 or APECO1_41 or APECO1_550 or APECO1_4344

192. NMN transport via diffusion (extracellular to periplasm) (NMNtex)
   NMN [extracellular space] <-> NMN [periplasm]
   Genes: APECO1_1728 or APECO1_41 or APECO1_550 or APECO1_4344

193. nitrite transport via diffusion (extracellular to periplasm) (NO2tex)
   Nitrite [extracellular space] <-> Nitrite [periplasm]
   Genes: APECO1_1728 or APECO1_41 or APECO1_550 or APECO1_4344

194. nitrate transport via diffusion (extracellular to periplasm) (NO3tex)
   Nitrate [extracellular space] <-> Nitrate [periplasm]
   Genes: APECO1_550 or APECO1_1728 or APECO1_41 or APECO1_4344

195. nitric oxide transport via diffusion (extracellular to periplasm) (NOtex)
   Nitric oxide [extracellular space] <-> Nitric oxide [periplasm]
   Genes: APECO1_1728 or APECO1_41 or APECO1_550 or APECO1_4344

196. superoxide anion transport via diffusion (extracellular to periplasm) (O2Stex)
   Superoxide anion [extracellular space] <-> Superoxide anion [periplasm]
   Genes: APECO1_550 or APECO1_4344 or APECO1_1728 or APECO1_41

197. oxygen transport via diffusion (extracellular to periplasm) (O2tex)
   O2 [extracellular space] <-> O2 [periplasm]
   Genes: APECO1_1728 or APECO1_41 or APECO1_550 or APECO1_4344

198. Octanoate transport via diffusion (extracellular to periplasm) (OCTAtex)
   octanoate (n-C8:0) [extracellular space] <-> octanoate (n-C8:0) [periplasm]
   Genes: APECO1_1728 or APECO1_41 or APECO1_550 or APECO1_4344

199. ornithine transport via diffusion (extracellular to periplasm) (ORNtex)
   Ornithine [extracellular space] <-> Ornithine [periplasm]
   Genes: APECO1_1728 or APECO1_41 or APECO1_550 or APECO1_4344

200. Orotate transport via diffusion (extracellular to periplasm) (OROTtex)
   Orotate [extracellular space] <-> Orotate [periplasm]
   Genes: APECO1_4344 or APECO1_550 or APECO1_41 or APECO1_1728

201. phenethylacetaldehyde transport via diffusion (extracellular to periplasm) (PACALDtex)
   Phenylacetaldehyde [extracellular space] <-> Phenylacetaldehyde [periplasm]
   Genes: APECO1_1728 or APECO1_41 or APECO1_550 or APECO1_4344

202. phenethylamine transport via diffusion (extracellular to periplasm) (PEAMNtex)
   Phenethylamine [extracellular space] <-> Phenethylamine [periplasm]
   Genes: APECO1_1728 or APECO1_41 or APECO1_550 or APECO1_4344

203. L-phenylalanine transport via diffusion (extracellular to periplasm) (PHEtex)
   L-Phenylalanine [extracellular space] <-> L-Phenylalanine [periplasm]
   Genes: APECO1_1728 or APECO1_41 or APECO1_550 or APECO1_4344

204. phosphate transport via diffusion (extracellular to periplasm) (PItex)
   Phosphate [extracellular space] <-> Phosphate [periplasm]
   Genes: APECO1_1728 or APECO1_41 or APECO1_550 or APECO1_4344

205. Pantothenate transport via diffusion (extracellular to periplasm) (PNTOtex)
   (R)-Pantothenate [extracellular space] <-> (R)-Pantothenate [periplasm]
   Genes: APECO1_1728 or APECO1_41 or APECO1_550 or APECO1_4344

206. propanal transport via diffusion (extracellular to periplasm) (PPALtex)
   Propanal [extracellular space] <-> Propanal [periplasm]
   Genes: APECO1_1728 or APECO1_41 or APECO1_550 or APECO1_4344

207. propionate transport via diffusion (PPAtex)
   Propionate (n-C3:0) [extracellular space] <-> Propionate (n-C3:0) [periplasm]
   Genes: APECO1_550 or APECO1_41 or APECO1_4344 or APECO1_1728

208. 3-phenylpropionate transport via diffusion (extracellular to periplasm) (PPPNtex)
   Phenylpropanoate [extracellular space] <-> Phenylpropanoate [periplasm]
   Genes: APECO1_1728 or APECO1_41 or APECO1_550 or APECO1_4344

209. Phosphonate transport via diffusion (extracellular to periplasm) (PPTtex)
   Phosphonate [extracellular space] <-> Phosphonate [periplasm]
   Genes: APECO1_1728 or APECO1_41 or APECO1_550 or APECO1_4344

210. L-Prolinylglycine transport via diffusion (extracellular to periplasm) (PROGLYtex)
   L-Prolinylglycine [extracellular space] <-> L-Prolinylglycine [periplasm]
   Genes: APECO1_1728 or APECO1_41 or APECO1_550 or APECO1_4344

211. L-proline transport via diffusion (extracellular to periplasm) (PROtex)
   L-Proline [extracellular space] <-> L-Proline [periplasm]
   Genes: APECO1_550 or APECO1_4344 or APECO1_1728 or APECO1_41

212. psicoselysine transporter via diffusion (extracellular) (PSCLYStex)
   psicoselysine [extracellular space] <-> psicoselysine [periplasm]
   Genes: APECO1_4344 or APECO1_550 or APECO1_1728 or APECO1_41

213. phospho-L-serine transport via diffusion (extracellular to periplasm) (PSERtex)
   O-Phospho-L-serine [extracellular space] <-> O-Phospho-L-serine [periplasm]
   Genes: APECO1_1728 or APECO1_41 or APECO1_550 or APECO1_4344

214. putrescine transport via diffusion (extracellular to periplasm) (PTRCtex)
   Putrescine [extracellular space] <-> Putrescine [periplasm]
   Genes: APECO1_1728 or APECO1_41 or APECO1_550 or APECO1_4344

215. pyridoxamine transport via diffusion (extracellular) (PYDAMtex)
   Pyridoxamine [extracellular space] <-> Pyridoxamine [periplasm]
   Genes: APECO1_4344 or APECO1_41 or APECO1_550 or APECO1_1728

216. pyridoxine transport via diffusion (extracellular) (PYDXNtex)
   Pyridoxine [extracellular space] <-> Pyridoxine [periplasm]
   Genes: APECO1_4344 or APECO1_41 or APECO1_550 or APECO1_1728

217. pyridoxal transport via diffusion (extracellular) (PYDXtex)
   Pyridoxal [extracellular space] <-> Pyridoxal [periplasm]
   Genes: APECO1_4344 or APECO1_41 or APECO1_550 or APECO1_1728

218. pyruvate transport via diffusion (extracellular to periplasm) (PYRtex)
   Pyruvate [extracellular space] <-> Pyruvate [periplasm]
   Genes: APECO1_1728 or APECO1_41 or APECO1_550 or APECO1_4344

219. Quinate transport via diffusion (extracellular to periplasm) (QUIN2tex)
   Quinate [extracellular space] <-> Quinate [periplasm]
   Genes: APECO1_4344 or APECO1_550 or APECO1_1728 or APECO1_41

220. Ribose 5-phosphate transport via diffusion (extracellular to periplasm) (R5Ptex)
   alpha-D-Ribose 5-phosphate [extracellular space] <-> alpha-D-Ribose 5-phosphate [periplasm]
   Genes: APECO1_1728 or APECO1_41 or APECO1_550 or APECO1_4344

221. ribose transport via diffusion (extracellular to periplasm) (RIBtex)
   D-Ribose [extracellular space] <-> D-Ribose [periplasm]
   Genes: APECO1_1728 or APECO1_41 or APECO1_550 or APECO1_4344

222. L-rhamnose transport via diffusion (extracellular to periplasm) (RMNtex)
   L-Rhamnose [extracellular space] <-> L-Rhamnose [periplasm]
   Genes: APECO1_4344 or APECO1_1728 or APECO1_41 or APECO1_550

223. D-sorbitol transport via diffusion (extracellular to periplasm) (SBTtex)
   D-Sorbitol [extracellular space] <-> D-Sorbitol [periplasm]
   Genes: APECO1_1728 or APECO1_41 or APECO1_550 or APECO1_4344

224. selenate transport via diffusion (extracellular to periplasm) (SELtex)
   Selenate [extracellular space] <-> Selenate [periplasm]
   Genes: APECO1_550 or APECO1_41 or APECO1_4344 or APECO1_1728

225. L-serine transport via diffusion (extracellular to periplasm) (SERtex)
   L-Serine [extracellular space] <-> L-Serine [periplasm]
   Genes: APECO1_1728 or APECO1_41 or APECO1_550 or APECO1_4344

226. shikimate transport via diffusion (extracellular to periplasm) (SKMtex)
   Shikimate [extracellular space] <-> Shikimate [periplasm]
   Genes: APECO1_1728 or APECO1_41 or APECO1_550 or APECO1_4344

227. selenite transport via diffusion (extracellular to periplasm) (SLNTtex)
   selenite [extracellular space] <-> selenite [periplasm]
   Genes: APECO1_550 or APECO1_41 or APECO1_4344 or APECO1_1728

228. SO2 transport via diffusion (extracellular to periplasm) (SO2tex)
   sulfur dioxide [extracellular space] <-> sulfur dioxide [periplasm]
   Genes: APECO1_1728 or APECO1_41 or APECO1_550 or APECO1_4344

229. sulfite transport via diffusion (extracellular to periplasm) (SO3tex)
   Sulfite [extracellular space] <-> Sulfite [periplasm]
   Genes: APECO1_1728 or APECO1_41 or APECO1_550 or APECO1_4344

230. sulfate transport via diffusion (extracellular to periplasm) (SO4tex)
   Sulfate [extracellular space] <-> Sulfate [periplasm]
   Genes: APECO1_1728 or APECO1_41 or APECO1_550 or APECO1_4344

231. spermidine transport via diffusion (extracellular to periplasm) (SPMDtex)
   Spermidine [extracellular space] <-> Spermidine [periplasm]
   Genes: APECO1_1728 or APECO1_41 or APECO1_550 or APECO1_4344

232. succinate transport via diffusion (extracellular to periplasm) (SUCCtex)
   Succinate [extracellular space] <-> Succinate [periplasm]
   Genes: APECO1_1728 or APECO1_41 or APECO1_550 or APECO1_4344

233. sucrose transport transport via diffusion (extracellular to periplasm) (SUCRtex)
   Sucrose [extracellular space] <-> Sucrose [periplasm]
   Genes: APECO1_1728 or APECO1_41 or APECO1_550 or APECO1_4344

234. sulfoaceate transport via diffusion (extracellular to periplasm) (SULFACtex)
   sulfoacetate [extracellular space] <-> sulfoacetate [periplasm]
   Genes: APECO1_550 or APECO1_4344 or APECO1_1728 or APECO1_41

235. D-tartrate transport via diffusion (extracellular to periplasm) (TARTRDtex)
   D-tartrate [extracellular space] <-> D-tartrate [periplasm]
   Genes: APECO1_550 or APECO1_4344 or APECO1_1728 or APECO1_41

236. Tartrate transport via diffusion (extracellular to periplasm) (TARTRtex)
   L-tartrate [extracellular space] <-> L-tartrate [periplasm]
   Genes: APECO1_1728 or APECO1_41 or APECO1_550 or APECO1_4344

237. taurine transport via diffusion (extracellular to periplasm) (TAURtex)
   Taurine [extracellular space] <-> Taurine [periplasm]
   Genes: APECO1_1728 or APECO1_41 or APECO1_550 or APECO1_4344

238. Thiocyanate transport via diffusion (extracellular to periplasm) (TCYNTtex)
   Thiocyanate [extracellular space] <-> Thiocyanate [periplasm]
   Genes: APECO1_1728 or APECO1_41 or APECO1_550 or APECO1_4344

239. thymidine transport via diffusion (extracellular to periplasm) (THMDtex)
   Thymidine [extracellular space] <-> Thymidine [periplasm]
   Genes: APECO1_1728 or APECO1_41 or APECO1_550 or APECO1_4344

240. Thiamine transport via diffusion (extracellular to periplasm) (THMtex)
   Thiamin [extracellular space] <-> Thiamin [periplasm]
   Genes: APECO1_1728 or APECO1_41 or APECO1_550 or APECO1_4344

241. phospho-L-threonine transport via diffusion (extracellular to periplasm) (THRPtex)
   L-Threonine O-3-phosphate [extracellular space] <-> L-Threonine O-3-phosphate [periplasm]
   Genes: APECO1_1728 or APECO1_41 or APECO1_550 or APECO1_4344

242. L-threonine transport via diffusion (extracellular to periplasm) (THRtex)
   L-Threonine [extracellular space] <-> L-Threonine [periplasm]
   Genes: APECO1_1728 or APECO1_41 or APECO1_550 or APECO1_4344

243. thymine transport via diffusion (extracellular to periplasm) (THYMtex)
   Thymine [extracellular space] <-> Thymine [periplasm]
   Genes: APECO1_41 or APECO1_550 or APECO1_4344 or APECO1_1728

244. Trimethylamine N-oxide transport via diffusion (extracellular to periplasm) (TMAOtex)
   Trimethylamine N-oxide [extracellular space] <-> Trimethylamine N-oxide [periplasm]
   Genes: APECO1_1728 or APECO1_41 or APECO1_550 or APECO1_4344

245. Trimethylamine transport via diffusion (extracellular to periplasm) (TMAtex)
   trimethylamine [extracellular space] <-> trimethylamine [periplasm]
   Genes: APECO1_1728 or APECO1_41 or APECO1_550 or APECO1_4344

246. trehalose transport via diffusion (extracellular to periplasm) (TREtex)
   Trehalose [extracellular space] <-> Trehalose [periplasm]
   Genes: APECO1_1728 or APECO1_41 or APECO1_550 or APECO1_4344

247. L-tryptophan transport via diffusion (extracellular to periplasm) (TRPtex)
   L-Tryptophan [extracellular space] <-> L-Tryptophan [periplasm]
   Genes: APECO1_1728 or APECO1_41 or APECO1_550 or APECO1_4344

248. thiosulfate transport via diffusion (extracellular to periplasm) (TSULtex)
   Thiosulfate [extracellular space] <-> Thiosulfate [periplasm]
   Genes: APECO1_1728 or APECO1_41 or APECO1_550 or APECO1_4344

249. Tetracycline transport via diffusion (extracellular to periplasm) (TTRCYCtex)
   tetracycline [extracellular space] <-> tetracycline [periplasm]
   Genes: APECO1_550 or APECO1_4344 or APECO1_41 or APECO1_1728

250. tungstate transport via diffusion (extracellular to periplasm) (TUNGStex)
   tungstate [extracellular space] <-> tungstate [periplasm]
   Genes: APECO1_4344 or APECO1_550 or APECO1_1728 or APECO1_41

251. tyramine transport via diffusion (extracellular to periplasm) (TYMtex)
   Tyramine [extracellular space] <-> Tyramine [periplasm]
   Genes: APECO1_1728 or APECO1_41 or APECO1_550 or APECO1_4344

252. phopho-L-tyrosine transport via diffusion (extracellular to periplasm) (TYRPtex)
   Phosphotyrosine [extracellular space] <-> Phosphotyrosine [periplasm]
   Genes: APECO1_4344 or APECO1_1728 or APECO1_41 or APECO1_550

253. L-tyrosine transport via diffusion (extracellular to periplasm) (TYRtex)
   L-Tyrosine [extracellular space] <-> L-Tyrosine [periplasm]
   Genes: APECO1_1728 or APECO1_41 or APECO1_550 or APECO1_4344

254. UDP-N-acetyl-D-glucosamine transport via diffusion (extracellular to periplasm) (UACGAMtex)
   UDP-N-acetyl-D-glucosamine [extracellular space] <-> UDP-N-acetyl-D-glucosamine [periplasm]
   Genes: APECO1_1728 or APECO1_41 or APECO1_550 or APECO1_4344

255. UDP-N-acetyl-D-galactosamine transport via diffusion (extracellular to periplasm) (UDPACGALtex)
   UDP-N-acetyl-D-galactosamine [extracellular space] <-> UDP-N-acetyl-D-galactosamine [periplasm]
   Genes: APECO1_1728 or APECO1_41 or APECO1_550 or APECO1_4344

256. UDPgalactose transport via diffusion (extracellular to periplasm) (UDPGALtex)
   UDPgalactose [extracellular space] <-> UDPgalactose [periplasm]
   Genes: APECO1_1728 or APECO1_41 or APECO1_550 or APECO1_4344

257. UDP-D-glucuronate transport via diffusion (extracellular to periplasm) (UDPGLCURtex)
   UDP-D-glucuronate [extracellular space] <-> UDP-D-glucuronate [periplasm]
   Genes: APECO1_1728 or APECO1_41 or APECO1_550 or APECO1_4344

258. UDPglucose transport via diffusion (extracellular to periplasm) (UDPGtex)
   UDPglucose [extracellular space] <-> UDPglucose [periplasm]
   Genes: APECO1_1728 or APECO1_41 or APECO1_550 or APECO1_4344

259. UMP transport via diffusion (extracellular to periplasm) (UMPtex)
   UMP [extracellular space] <-> UMP [periplasm]
   Genes: APECO1_41 or APECO1_550 or APECO1_4344 or APECO1_1728

260. uracil transport via diffusion (extracellular to periplasm) (URAtex)
   Uracil [extracellular space] <-> Uracil [periplasm]
   Genes: APECO1_1728 or APECO1_41 or APECO1_550 or APECO1_4344

261. Urea transport via diffusion (extracellular to periplasm) (UREAtex)
   Urea [extracellular space] <-> Urea [periplasm]
   Genes: APECO1_1728 or APECO1_41 or APECO1_550 or APECO1_4344

262. L-valine transport via diffusion (extracellular to periplasm) (VALtex)
   L-Valine [extracellular space] <-> L-Valine [periplasm]
   Genes: APECO1_1728 or APECO1_41 or APECO1_550 or APECO1_4344

263. xanthine transport via diffusion (extracellular to periplasm) (XANtex)
   Xanthine [extracellular space] <-> Xanthine [periplasm]
   Genes: APECO1_1728 or APECO1_41 or APECO1_550 or APECO1_4344

264. XMP transport via diffusion (extracellular to periplasm) (XMPtex)
   Xanthosine 5'-phosphate [extracellular space] <-> Xanthosine 5'-phosphate [periplasm]
   Genes: APECO1_1728 or APECO1_41 or APECO1_550 or APECO1_4344

265. xanthosine transport via diffusion (extracellular to periplasm) (XTSNtex)
   Xanthosine [extracellular space] <-> Xanthosine [periplasm]
   Genes: APECO1_1728 or APECO1_41 or APECO1_550 or APECO1_4344

266. L-xylulose transport via diffusion (extracellular to periplasm) (XYLUtex)
   L-Xylulose [extracellular space] <-> L-Xylulose [periplasm]
   Genes: APECO1_1728 or APECO1_41 or APECO1_550 or APECO1_4344

267. D-xylose transport via diffusion (extracellular to periplasm) (XYLtex)
   D-Xylose [extracellular space] <-> D-Xylose [periplasm]
   Genes: APECO1_1728 or APECO1_41 or APECO1_550 or APECO1_4344

268. zinc (Zn+2) transport via diffusion (extracellular to periplasm) (Zn2tex)
   Zinc [extracellular space] <-> Zinc [periplasm]
   Genes: APECO1_1728 or APECO1_41 or APECO1_550 or APECO1_4344

269. deoxyribose transport via diffusion extracellular to periplasm (DRIBtex)
   2-Deoxy-D-ribose [extracellular space] <-> 2-Deoxy-D-ribose [periplasm]
   Genes: APECO1_1728 or APECO1_550 or APECO1_4344

270. 3 Phospho D glycerate transport via diffusion extracellular to periplasm (3PGtex)
   3-Phospho-D-glycerate [extracellular space] <-> 3-Phospho-D-glycerate [periplasm]
   Genes: APECO1_1728 or APECO1_550 or APECO1_4344

271. Salmochelin SX via diffusion extracellular to periplasm (SALCHSXtex)
   Salmochelin-SX [extracellular space] <-> Salmochelin-SX [periplasm]
   Genes: APECO1_1728 or APECO1_550 or APECO1_4344

272. citrate transport via diffusion extracellular to periplasm (ICITtex)
   Isocitrate [extracellular space] <-> Isocitrate [periplasm]
   Genes: APECO1_1728 or APECO1_550 or APECO1_4344

273. L cystine transport via diffusion extracellular to periplasm (CYSItex)
   L-Cystine [extracellular space] <-> L-Cystine [periplasm]
   Genes: APECO1_1728 or APECO1_550 or APECO1_4344

274. Oxaloacetate transport via diffusion extracellular to periplasm (OAAtex), EC 5.3.2.2
   Oxaloacetate [extracellular space] <-> Oxaloacetate [periplasm]
   Genes: APECO1_550 or APECO1_1728 or APECO1_4344

275. Tetrathionate transport via diffusion extracellular to periplasm (TETtex)
   Tetrathionate [extracellular space] <-> Tetrathionate [periplasm]
   Genes: APECO1_1728 or APECO1_550 or APECO1_4344

276. D Tagatose transport via diffusion extracellular to periplasm (TAGtex)
   D-Tagatose [extracellular space] <-> D-Tagatose [periplasm]
   Genes: APECO1_1728 or APECO1_550 or APECO1_4344

277. cisaconitat transport via diffusion extracellular to periplasm (ACONCtex)
   cis-Aconitate [extracellular space] <-> cis-Aconitate [periplasm]
   Genes: APECO1_1728 or APECO1_550 or APECO1_4344

278. Aminoimidazole riboside transport via diffusion extracellular to periplasm (AIRStex)
   Aminoimidazole-riboside [extracellular space] <-> Aminoimidazole-riboside [periplasm]
   Genes: APECO1_1728 or APECO1_550 or APECO1_4344

279. AEP transport via diffusion extracellular to periplasm (AEPtex)
   2-Aminoethylphosphonate [extracellular space] <-> 2-Aminoethylphosphonate [periplasm]
   Genes: APECO1_1728 or APECO1_550 or APECO1_4344

280. D Glycerate 2 phosphate transport via diffusion extracellular to periplasm (2PGtex)
   D-Glycerate-2-phosphate [extracellular space] <-> D-Glycerate-2-phosphate [periplasm]
   Genes: APECO1_1728 or APECO1_550 or APECO1_4344

281. Formamide transport via diffusion extracellular to periplasm (FOAMtex)
   Formamide [extracellular space] <-> Formamide [periplasm]
   Genes: APECO1_1728 or APECO1_550 or APECO1_4344

282. cellobiose transport transport via diffusion extracellular to periplasm (CLBtex)
   cellobiose [extracellular space] <-> Cellobiose [periplasm]
   Genes: APECO1_1728 or APECO1_41 or APECO1_550 or APECO1_4344

283. cellobiose transport via permease (CLBtpp)
   Cellobiose [periplasm] -> Cellobiose [cytosol]
   Genes: APECO1_651

284. 3 hydroxyphenylacetic acid transport via diffusion extracellular to periplasm (3hoxpactex)
   3 Hydroxyphenylacetic acid [extracellular space] <-> 3 Hydroxyphenylacetic acid [periplasm]
   Genes: APECO1_1728 or APECO1_41 or APECO1_550 or APECO1_4344

285. D Galactosamine transport transport via diffusion extracellular to periplasm (GALAMtex)
   D Galactosamine [extracellular space] <-> D Galactosamine [periplasm]
   Genes: APECO1_1728 or APECO1_41 or APECO1_550 or APECO1_4344

286. Salicin transport transport via diffusion extracellular to periplasm (SALCNtex)
   Salicin [extracellular space] <-> Salicin [periplasm]
   Genes: APECO1_1728 or APECO1_41 or APECO1_550 or APECO1_4344

287. Salicin transport via permease (SALCtpp)
   Salicin [periplasm] -> Salicin [cytosol]
   Genes: APECO1_651

288. raffinose transport transport via diffusion extracellular to periplasm (RAFFtex)
   Raffinose [extracellular space] <-> Raffinose [periplasm]
   Genes: APECO1_1728 or APECO1_41 or APECO1_550 or APECO1_4344

289. D-arabinose transport via diffusion (extracellular to periplasm) (DARBtex)
   D-Arabinose [extracellular space] <-> D-Arabinose [periplasm]
   Genes: APECO1_1728 or APECO1_41 or APECO1_550 or APECO1_4344